Butanoate metabolism in Heliobacterium modesticaldum (strain ATCC 51547 / Ice1)
Subsystem of Path2Models BMID000000140394, a genome-scale metabolic model of Heliobacterium modesticaldum (strain ATCC 51547 / Ice1). It holds 25 reactions and 26 genes.
The model assigns no subsystems; reactions are grouped by the KEGG pathway of their KEGG reaction, so a group may be only a fragment of its pathway. Arrows are two-way because the pipeline did not curate directions.

reaction | equation | compartment | EC | gene rule | PMID
(S)-3-Hydroxybutanoyl-CoA:NAD+ oxidoreductase | H(+) + NADH(2-) + acetoacetyl-CoA(4-) ⇌ (S)-3-hydroxybutanoyl-CoA(4-) + NAD(+) | intracellular | 1.1.1.157, 1.1.1.211, 1.1.1.35 | HM1_0073 or HM1_0895 | -
(S)-3-Hydroxybutanoyl-CoA:NADP+ oxidoreductase | H(+) + acetoacetyl-CoA(4-) + NADPH ⇌ (S)-3-hydroxybutanoyl-CoA(4-) + NADP(+) | intracellular | 1.1.1.157, 1.1.1.35 | HM1_0895 or HM1_0073 | -
(S)-3-Hydroxybutanoyl-CoA hydro-lyase | H2O + crotonoyl-CoA(4-) ⇌ (S)-3-hydroxybutanoyl-CoA(4-) | intracellular | 4.2.1.-, 4.2.1.116, 4.2.1.17, 4.2.1.55 | HM1_0893 or MetaCyc_GI46_1076_MONOMER | -
R03545 | H(+) + butanal + NADPH ⇌ butan-1-ol + NADP(+) | intracellular | 1.1.1.- | - | -
R03544 | H(+) + NADH(2-) + butanal ⇌ butan-1-ol + NAD(+) | intracellular | 1.1.1.- | - | -
butanal:NAD+ oxidoreductase (CoA-acylating) | H(+) + NADH(2-) + butanoyl-CoA ⇌ butanal + CoA + NAD(+) | intracellular | 1.2.1.10, 1.2.1.57 | HM1_2632 | -
butanal:NADP+ oxidoreductase (CoA-acylating) | H(+) + butanoyl-CoA + NADPH ⇌ butanal + CoA + NADP(+) | intracellular | 1.2.1.10, 1.2.1.57 | MetaCyc_GI46_2647_MONOMER | -
butanoyl-CoA:NADP+ 2,3-oxidoreductase | H(+) + crotonoyl-CoA(4-) + NADPH ⇌ butanoyl-CoA + NADP(+) | intracellular | 1.3.1.86 | MetaCyc_GI46_1075_MONOMER | -
Butanoate:CoA ligase (AMP-forming) | diphosphate(3-) + AMP + butanoyl-CoA ⇌ CoA + ATP + butyrate | intracellular | 6.2.1.2, 6.2.1.30 | HM1_0898 | -
Butanoyl-CoA:acetate CoA-transferase | acetyl-CoA(4-) + butyrate ⇌ butanoyl-CoA + acetate | intracellular | 2.8.3.8 | HM1_0898 or MetaCyc_GI46_1496_MONOMER | -
acetyl-CoA: 4-hydroxybutanoate CoA transferase | acetyl-CoA(4-) + 4-hydroxybutyrate ⇌ 4-hydroxybutyryl-CoA(4-) + acetate | intracellular | 2.8.3.- | MetaCyc_GI46_1496_MONOMER | -
4-hydroxybutanoyl-CoA hydro-lyase | H2O + vinylacetyl-CoA(4-) ⇌ 4-hydroxybutyryl-CoA(4-) | intracellular | 4.2.1.120 | - | -
butanoyl-CoA:phosphate butanoyltransferase | CoA + butanoyl phosphate(2-) ⇌ butanoyl-CoA + phosphate | intracellular | 2.3.1.19 | - | -
ATP:butanoate 1-phosphotransferase | ATP + butyrate ⇌ butanoyl phosphate(2-) + ADP | intracellular | 2.7.2.7 | - | -
4-Hydroxybutanoate:NAD+ oxidoreductase | H(+) + NADH(2-) + 4-oxobutanoate ⇌ 4-hydroxybutyrate + NAD(+) | intracellular | 1.1.1.61 | - | -
Acetyl-CoA:acetyl-CoA C-acetyltransferase | CoA + acetoacetyl-CoA(4-) ⇌ 2 acetyl-CoA(4-) | intracellular | 2.3.1.16, 2.3.1.9 | HM1_0896 | -
pyruvate:ferredoxin 2-oxidoreductase (CoA-acetylating) | H(+) + CO(2) + reduced ferredoxin + acetyl-CoA(4-) ⇌ CoA + oxidized ferredoxin + pyruvate | intracellular | 1.2.7.-, 1.2.7.1 | HM1_0807 | -
pyruvate:pyruvate acetaldehydetransferase (decarboxylating) | H(+) + 2 pyruvate ⇌ CO(2) + 2-acetyllactate | intracellular | 2.2.1.6, 4.1.3.18 | HM1_1512 or HM1_1514 or HM1_1979 or HM1_1980 or MetaCyc_GI46_1505_MONOMER or MetaCyc_GI46_1507_MONOMER or MetaCyc_GI46_1971_MONOMER or MetaCyc_GI46_1972_MONOMER | -
Glutaconyl-1-CoA carboxy-lyase | H(+) + trans-glutaconyl-CoA ⇌ CO(2) + crotonoyl-CoA(4-) | intracellular | 1.3.8.6, 4.1.1.70 | MetaCyc_GI46_405_MONOMER | -
(3R)-3-Hydroxybutanoyl-CoA hydro-lyase | H2O + crotonoyl-CoA(4-) ⇌ (R)-3-hydroxybutanoyl-CoA(4-) | intracellular | 1.1.1.36, 4.2.1.55 | HM1_0893 or MetaCyc_GI46_1076_MONOMER | -
Vinylacetyl-CoA delta3-delta2-isomerase | crotonoyl-CoA(4-) ⇌ vinylacetyl-CoA(4-) | intracellular | 5.3.3.3 | - | -
Acetyl-CoA:formate C-acetyltransferase | CoA + pyruvate ⇌ acetyl-CoA(4-) + formate | intracellular | 1.97.1.4, 2.3.1.54 | - | -
Succinate:ubiquinone oxidoreductase | succinate(2-) + Ubiquinone ⇌ Ubiquinol + fumarate(2-) | intracellular | 1.3.5.1 | HM1_0371 or HM1_0372 or HM1_0373 | -
R03937 | 4 H(+) + H2O + trans-glutaconyl-CoA ⇌ 3 H(+) + 2-Hydroxyglutaryl-CoA | intracellular | 4.2.1.- | MetaCyc_GI46_322_MONOMER or MetaCyc_GI46_620_MONOMER | -
4-aminobutanoate:2-oxoglutarate aminotransferase | 4-oxobutanoate + L-glutamate ⇌ 4-aminobutanoate + 2-oxoglutarate | intracellular | 2.6.1.19 | MetaCyc_GI46_1933_MONOMER | -